One subsystem of SRR9205698.asm1 (Gibbons-Lab/2021_microbiome_course_data), a genome-scale metabolic model of an organism or community that the file does not name: 11 reactions and 3 genes.
The model file names no subsystems; reactions are grouped by the subsystem or pathway that their identifiers have in BiGG, VMH, KEGG or MetaCyc, so a group may be only a fragment of its pathway.

reaction | equation | compartment | EC | gene rule | PMID
TNT nitroreductase 4 Hydroxylamino 2 6 dinitrotoluene | H+ + 2 NADPH + 2 4 6 Trinitrotoluene → 4 Hydroxylamino 2 6 dinitrotoluene + H2O + 2 NADP+ | cytosol | - | k141_48_153 | -
2 4 6 dinitrotoluene meisenheimer dihydrideTNT derived hydroxylamines condensation | 4 Hydroxylamino 2 6 dinitrotoluene + 2 4 6 trinitrotoluene Meisenheimer dihydride complex → N N bis 3 5 dinitrotolyl amine + H2O + Nitrite | cytosol | - | none (spontaneous) | -
N N bis 3 5 dinitrotolyl  amine extrusion pump | N N bis 3 5 dinitrotolyl amine [cytosol] + H+ [periplasm] → N N bis 3 5 dinitrotolyl amine [extracellular space] + H+ [cytosol] | several | - | k141_17_71 and k141_39_47 | -
TNT nitroreductase 4 Hydroxylamino 2 6 dinitrotoluene | H+ + 2 NADH + 2 4 6 Trinitrotoluene → 4 Hydroxylamino 2 6 dinitrotoluene + H2O + 2 NAD+ | cytosol | - | k141_48_153 | -
TNT nitroreductase 2 Hydroxylamino 4 6 dinitrotoluene | H+ + 2 NADPH + 2 4 6 Trinitrotoluene → 2 Hydroxylamino 4 6 dinitrotoluene + H2O + 2 NADP+ | cytosol | - | k141_48_153 | -
2 4 6 dinitrotoluene meisenheimer dihydrideTNT derived hydroxylamines condensation | 2 Hydroxylamino 4 6 dinitrotoluene + 2 4 6 trinitrotoluene Meisenheimer dihydride complex → N 2 methyl 3 5 dinitrophenyl 4 methyl 3 5 dinitroaniline + H2O + Nitrite | cytosol | - | none (spontaneous) | -
N  2 methyl 3 5 dinitrophenyl  4 methyl 3 5 dinitroaniline extrusion pump | N 2 methyl 3 5 dinitrophenyl 4 methyl 3 5 dinitroaniline [cytosol] + H+ [periplasm] → N 2 methyl 3 5 dinitrophenyl 4 methyl 3 5 dinitroaniline [extracellular space] + H+ [cytosol] | several | - | k141_17_71 and k141_39_47 | -
TNT nitroreductase 2 Hydroxylamino 4 6 dinitrotoluene | H+ + 2 NADH + 2 4 6 Trinitrotoluene → 2 Hydroxylamino 4 6 dinitrotoluene + H2O + 2 NAD+ | cytosol | - | k141_48_153 | -
TNT nitroreductase Meisenheimer monohydride complex forming | H+ + NADPH + 2 2 4 6 Trinitrotoluene → NADP+ + 2 2 4 6 Trinitrotoluene Meisenheimer monohydride complex | cytosol | - | - | -
TNT nitroreductase Meisenheimer dihydride complex forming | H+ + NADPH + 2 2 4 6 Trinitrotoluene Meisenheimer monohydride complex → NADP+ + 2 2 4 6 trinitrotoluene Meisenheimer dihydride complex | cytosol | - | - | -
2 4 6 trinitrotoluene extrusion pump | H+ [periplasm] + 2 4 6 Trinitrotoluene [cytosol] → H+ [cytosol] + 2 4 6 Trinitrotoluene [extracellular space] | several | - | k141_17_71 and k141_39_47 | -

Genes: k141_17_71, k141_39_47, k141_48_153

Subsystem: Xenobiotic tolerance